bin50.mdl (vicru93/Community-scale-metabolic-modelling-in-AD): Nitrogen metabolism
Organism: an organism or community that the file does not name
3 reactions and 4 genes.
The model file names no subsystems; reactions are grouped by the subsystem or pathway that their identifiers have in BiGG, VMH, KEGG or MetaCyc, so a group may be only a fragment of its pathway.

1. carbonate hydro-lyase (carbon-dioxide-forming) (rxn00102_c0), EC 4.2.1.1
   H+ + H2CO3 <=> H2O + CO2  (cytosol)
   Genes: bin50_SPAdes_re-assembly_contigs.fa_assembly.RAST.CDS.1314_mRNA and bin50_SPAdes_re-assembly_contigs.fa_assembly.RAST.CDS.1314

2. ammonia:NAD+ oxidoreductase (rxn00109_c0), EC 1.7.99.1, 1.7.1.10
   H2O + NAD + NH3 <=> NADH + 2 H+ + Hydroxylamine  (cytosol)
   Genes: bin50_SPAdes_re-assembly_contigs.fa_assembly.RAST.CDS.76 and bin50_SPAdes_re-assembly_contigs.fa_assembly.RAST.CDS.76_mRNA

3. carbamate hydro-lyase (rxn05064_c0), EC 3.5.1.110, 4.2.1.104
   2 H+ + Carbamate => CO2 + NH3  (cytosol)

Genes: bin50_SPAdes_re-assembly_contigs.fa_assembly.RAST.CDS.1314_mRNA, bin50_SPAdes_re-assembly_contigs.fa_assembly.RAST.CDS.1314, bin50_SPAdes_re-assembly_contigs.fa_assembly.RAST.CDS.76, bin50_SPAdes_re-assembly_contigs.fa_assembly.RAST.CDS.76_mRNA